EMBL GEMs Leuconostoc carnosum JB16: Tyrosine, Tryptophan, and Phenylalanine Metabolism
Organism: Leuconostoc carnosum JB16
20 reactions and 19 genes.
The model file names no subsystems; reactions are grouped by the subsystem or pathway that their identifiers have in BiGG, VMH, KEGG or MetaCyc, so a group may be only a fragment of its pathway.

1. 3-deoxy-D-arabino-heptulosonate 7-phosphate synthetase (DDPA), EC 2.5.1.54
   D-Erythrose 4-phosphate + H2O + Phosphoenolpyruvate => 2-Dehydro-3-deoxy-D-arabino-heptonate 7-phosphate + Phosphate  (cytosol)
   Genes: WP_014974437.1

2. 3-dehydroquinate synthase (DHQS), EC 4.2.3.4
   2-Dehydro-3-deoxy-D-arabino-heptonate 7-phosphate => 3-Dehydroquinate + Phosphate  (cytosol)
   Genes: WP_014974436.1

3. 3-dehydroquinate dehydratase, irreversible (DHQTi), EC 4.2.1.10
   3-Dehydroquinate => 3-Dehydroshikimate + H2O  (cytosol)
   Genes: WP_014974430.1

4. Shikimate dehydrogenase (SHK3Dr), EC 1.1.1.282
   3-Dehydroshikimate + H+ + NADPH <=> NADP+ + Shikimate  (cytosol)
   Genes: WP_014974438.1

5. Shikimate kinase (SHKK), EC 2.7.1.71
   ATP + Shikimate => ADP + H+ + Shikimate 5-phosphate  (cytosol)
   Genes: WP_014974432.1

6. 3-phosphoshikimate 1-carboxyvinyltransferase (PSCVT), EC 2.5.1.19
   Phosphoenolpyruvate + Shikimate 5-phosphate <=> 5-O-(1-Carboxyvinyl)-3-phosphoshikimate + Phosphate  (cytosol)
   Genes: WP_014974434.1

7. Chorismate synthase (CHORS), EC 4.2.3.5
   5-O-(1-Carboxyvinyl)-3-phosphoshikimate => Chorismate + Phosphate  (cytosol)
   Genes: aroC

8. Anthranilate synthase (ANS), EC 4.1.3.27
   Chorismate + L-Glutamine => Anthranilate + L-Glutamate + H+ + Pyruvate  (cytosol)
   Genes: Q5R05_RS01585 or Q5R05_RS04375 or (Q5R05_RS04375 and WP_041773200.1)

9. Anthranilate phosphoribosyltransferase (ANPRT), EC 2.4.2.18
   Anthranilate + 5-Phospho-alpha-D-ribose 1-diphosphate => Diphosphate + N-(5-Phospho-D-ribosyl)anthranilate  (cytosol)
   Genes: WP_014974247.1 or Q5R05_RS04375

10. Phosphoribosylanthranilate isomerase (irreversible) (PRAIi), EC 5.3.1.24
   N-(5-Phospho-D-ribosyl)anthranilate => 1-(2-Carboxyphenylamino)-1-deoxy-D-ribulose 5-phosphate  (cytosol)
   Genes: WP_014974249.1

11. Indole-3-glycerol-phosphate synthase (IGPS), EC 4.1.1.48
   1-(2-Carboxyphenylamino)-1-deoxy-D-ribulose 5-phosphate + H+ => C'-(3-Indolyl)-glycerol 3-phosphate + CO2 + H2O  (cytosol)
   Genes: WP_014974248.1

12. Tryptophan synthase (indoleglycerol phosphate) (TRPS1), EC 4.2.1.20
   C'-(3-Indolyl)-glycerol 3-phosphate + L-Serine => Glyceraldehyde 3-phosphate + H2O + L-Tryptophan  (cytosol)
   Genes: WP_014974246.1 and WP_014974250.1

13. Tryptophan synthase (indoleglycerol phosphate) (TRPS3), EC 4.2.1.20
   C'-(3-Indolyl)-glycerol 3-phosphate => Glyceraldehyde 3-phosphate + Indole  (cytosol)
   Genes: WP_014974250.1

14. Tryptophan synthase (indole) (TRPS2), EC 4.2.1.20
   Indole + L-Serine => H2O + L-Tryptophan  (cytosol)
   Genes: WP_014974246.1

15. Phenylalanine transaminase (PHETA1), EC 2.6.1.9
   2-Oxoglutarate + L-Phenylalanine <=> L-Glutamate + Phenylpyruvate  (cytosol)
   Genes: hisH or WP_014975055.1 or hisC

16. Tyrosine transaminase (TYRTA), EC 2.6.1.1, 2.6.1.5, 2.6.1.57
   2-Oxoglutarate + L-Tyrosine <=> 3-(4-Hydroxyphenyl)pyruvate + L-Glutamate  (cytosol)
   Genes: hisH or hisC

17. Chorismate mutase (CHORM), EC 5.4.99.5
   Chorismate => Prephenate  (cytosol)
   Genes: WP_014974437.1

18. Prephenate dehydrogenase (PPND), EC 1.3.1.12
   NAD+ + Prephenate => 3-(4-Hydroxyphenyl)pyruvate + CO2 + NADH  (cytosol)
   Genes: WP_014974433.1 or WP_014974434.1

19. Prephenate dehydratase (PPNDH), EC 4.2.1.91
   H+ + Prephenate => CO2 + H2O + Phenylpyruvate  (cytosol)

20. Quinate dehydrogenase (QUINDH), EC 1.1.1.282
   NAD+ + Quinate <=> 3-Dehydroquinate + 2 H+ + NADH  (cytosol)
   Genes: WP_014974438.1